Pathway: Streptomycin biosynthesis - Streptococcus pyogenes NZ131 (serotype M49)
KEGG pathway soz00521
Organism: Streptococcus pyogenes NZ131 (serotype M49) (Prokaryotes > Bacteria > Bacilli > Streptococcus)
Genes are placed on KEGG's reference pathway by orthology. The organism may not use every step.
Class: Metabolism > Biosynthesis of other secondary metabolites

dTDP-L-Rha biosynthesis, Glc-1P => dTDP-L-Rha (module M00793, complete in this genome)
(1) D-Glucose 1-phosphate => dTDP-glucose. dTTP + D-Glucose 1-phosphate <=> Diphosphate + dTDP-glucose (R02328, EC 2.7.7.24). Catalysed by glucose-1-phosphate thymidylyltransferase: rmlA (Spy49_0742).
(2) dTDP-glucose => dTDP-4-oxo-6-deoxy-D-glucose. dTDP-glucose <=> dTDP-4-oxo-6-deoxy-D-glucose + H2O (R06513, EC 4.2.1.46). Catalysed by dTDP-glucose 4,6-dehydratase: rmlB (Spy49_0745).
(3) dTDP-4-oxo-6-deoxy-D-glucose <=> dTDP-4-dehydro-beta-L-rhamnose (R06514, EC 5.1.3.13). Catalysed by dTDP-4-dehydrorhamnose 3,5-epimerase: rmlC (Spy49_0744).
(4) dTDP-4-dehydro-beta-L-rhamnose => dTDP-L-rhamnose. dTDP-L-rhamnose + NADP+ <=> dTDP-4-dehydro-beta-L-rhamnose + NADPH + H+ (R02777, EC 1.1.1.133). Catalysed by dTDP-4-dehydrorhamnose reductase: rmlD (Spy49_0611).

Further reactions
- D-Glucose 1-phosphate <=> D-Glucose 6-phosphate (R08639, EC 5.4.2.2). Catalysed by phosphoglucomutase: pgmA (Spy49_0970), Spy49_1159c.
- 1D-myo-Inositol 3-phosphate => myo-Inositol. 1D-myo-Inositol 3-phosphate + H2O <=> myo-Inositol + Orthophosphate (R01187, EC 3.1.3.25). Catalysed by myo-inositol-1(or 4)-monophosphatase: Spy49_0989c.
- D-Glucose => D-Glucose 6-phosphate. ATP + D-Glucose <=> ADP + D-Glucose 6-phosphate (R00299, EC 2.7.1.2). Catalysed by glucokinase: Spy49_1181c.

Modules complete in this genome
- dTDP-L-Rha biosynthesis, Glc-1P => dTDP-L-Rha (M00793)
